De Novo Triacylglycerol Biosynthesis TG(16:0/18:0/18:3(6Z,9Z,12Z)) (SMP0089189, PW090209)

Organism: Rattus norvegicus
Category: Metabolic

Description
A triglyceride (TG, triacylglycerol, TAG, or triacylglyceride) is an ester derived from glycerol and three fatty acids. Triglycerides are the main constituents of body fat in humans and other animals, as well as vegetable fat. They are also present in the blood to enable the bidirectional transference of adipose fat and blood glucose from the liver, and are a major component of human skin oils (Wikipedia). De novo biosynthesis of triglycerides is also known as the phosphatidic acid pathway, and it is mainly associated with the liver and adipose tissue. All membrane-localized enzymes are coloured dark green in the image. First, dihydroxyacetone phosphate (or glycerone phosphate) from glycolysis is used by the cytosolic enzyme glycerol-3-phosphate dehydrogenase [NAD(+)] to synthesize sn-glycerol 3-phosphate. Second, the mitochondrial outer membrane enzyme glycerol-3-phosphate acyltransferase esterifies an acyl-group to the sn-1 position of sn-glycerol 3-phosphate to form 1-acyl-sn-glycerol 3-phosphate (lysophosphatidic acid or LPA). The next three steps are localized to the endoplasmic reticulum membrane. The enzyme 1-acyl-sn-glycerol-3-phosphate acyltransferase converts LPA into phosphatidic acid (1,2-diacyl-sn-glycerol 3-phosphate) by esterifying an acyl-group to the sn-2 position of the glycerol backbone. Next, magnesium-dependent phosphatidate phosphatase catalyzes the conversion of phosphatidic acid into diacylglycerol. Last, the enzyme diacylglycerol O-acyltransferase synthesizes triacylglycerol from diacylglycerol and a fatty acyl-CoA.

Proteins
Glycerol-3-phosphate dehydrogenase [NAD(+)] (Gpd1l, D3ZAP9); Glycerol-3-phosphate acyltransferase 2, mitochondrial (Gpat2, D3ZI76); 1-acylglycerol-3-phosphate O-acyltransferase 1; Lipin 2; Diacylglycerol O-acyltransferase 1 (Dgat1, Q9ERM3)

Metabolites
Coenzyme A; DG(16:0/18:0/0:0); Dihydroxyacetone phosphate; Glycerol 3-phosphate; Hydrogen Ion; LPA(16:0/0:0); NAD; NADH; PA(16:0/18:0); Palmityl-CoA; Phosphate; Stearoyl-CoA; TG(16:0/18:0/18:3(6Z,9Z,12Z)); Water; gamma-Linolenoyl-CoA

Steps
1. NADH + Dihydroxyacetone phosphate + Hydrogen Ion => NAD + Glycerol 3-phosphate; catalysed by Glycerol-3-phosphate dehydrogenase [NAD(+)], cytoplasmic (Gpd1l)
2. Palmityl-CoA + Glycerol 3-phosphate => Coenzyme A + LPA(16:0/0:0); catalysed by Glycerol-3-phosphate acyltransferase 2, mitochondrial (Gpat2)
3. Transport: LPA(16:0/0:0) [Mitochondrial Outer Membrane] => LPA(16:0/0:0) [Endoplasmic Reticulum Membrane]
4. Stearoyl-CoA + LPA(16:0/0:0) => Coenzyme A + PA(16:0/18:0); catalysed by 1-acylglycerol-3-phosphate O-acyltransferase 1
5. Water + PA(16:0/18:0) => DG(16:0/18:0/0:0) + Phosphate; catalysed by Lipin 2
6. DG(16:0/18:0/0:0) + gamma-Linolenoyl-CoA => Coenzyme A + TG(16:0/18:0/18:3(6Z,9Z,12Z)); catalysed by Diacylglycerol O-acyltransferase (Dgat1)

Linked pathways
Glycolysis via Dihydroxyacetone phosphate